phytate degradation I in Ectocarpus
Subsystem of 16bestgem Ectocarpus sp7, a genome-scale metabolic model of Ectocarpus. It holds 4 reactions and 12 genes.

- D-myo-inositol (1,2,3) trisphosphate + H2O -> D-myo-inositol (1,2) bisphosphate + phosphate in the cytosol. RXN-7250, encoded by (Ec_16_000480_1) or (Ec_02_000870_1) or (Ec_19_000180_1).
- D-myo-inositol (1,2) bisphosphate + H2O -> 1D-myo-inositol 2-monophosphate + phosphate in the cytosol. RXN-7246, encoded by (Ec_02_000870_1) or (Ec_16_000480_1) or (Ec_19_000180_1).
- 1D-myo-inositol 2-monophosphate + H2O -> myo-inositol + phosphate in the cytosol. RXN-10949, encoded by (Ec_12_001850_1) or (Ec_04_003120_1) or (Ec_06_009150_3 and Ec_06_009150_1 and Ec_06_009150_2) or (Ec_26_000990_1 and Ec_02_005670_1) or (Ec_10_005870_1) or (Ec_21_004120_1).
- H2O + 1D-myo-inositol 1-monophosphate -> myo-inositol + phosphate in the cytosol. myo-Inositol 1-phosphate phosphahydrolase, encoded by (Ec_26_000990_1 and Ec_02_005670_1) or (Ec_10_005870_1) or (Ec_12_001850_1) or (Ec_21_004120_1) or (Ec_04_003120_1) or (Ec_06_009150_3 and Ec_06_009150_1 and Ec_06_009150_2).

Genes: Ec_02_000870_1, Ec_16_000480_1, Ec_19_000180_1, Ec_12_001850_1, Ec_04_003120_1, Ec_06_009150_3, Ec_06_009150_1, Ec_06_009150_2, Ec_26_000990_1, Ec_02_005670_1, Ec_10_005870_1, Ec_21_004120_1